One subsystem of bin_018 (David-Lee86/min-com-choc), a genome-scale metabolic model of an organism or community that the file does not name: 4 reactions and 10 genes.

reaction | equation | compartment | EC | gene rule | PMID
Succinyl-CoA:glycine C-succinyl-transferase(decarboxylating) | H+ + glycine + succinyl-CoA → CO2 + coenzyme A + 5-aminolevulinate | cytosol | - | (bin_018_contig124_8100_8330_+) or (bin_018_contig124_7868_8086_+) or (bin_018_contig124_7119_7622_+) or (bin_018_contig124_7676_7825_+) | -
5-Aminolevulinate hydro-lyase(adding 5-aminolevulinate and | 2 5-aminolevulinate → H+ + 2 H2O + porphobilinogen | cytosol | - | (bin_018_contig107_922_1062_+) or (bin_018_contig107_1094_1315_+) or (bin_018_contig107_562_783_+) | -
Porphobilinogen ammonia-lyase (polymerizing) | 4 porphobilinogen + H2O → preuroporphyrinogen + 4 ammonium | cytosol | - | (bin_018_contig166_10734_11318_+) or (bin_018_contig166_9672_10130_+) or (bin_018_contig166_10103_10732_+) | -
Hydroxymethylbilane hydro-lyase(cyclizing) | preuroporphyrinogen → uroporphyrinogen-III + H2O | cytosol | - | bin_018_contig166_10734_11318_+ | -

Subsystem: tetrapyrrole biosynthesis II (from glycine)